Arabidopsis (sysbiolux/ISB705MetabolicNetworkModeling): Inositol phosphate metabolism
Organism: Arabidopsis thaliana
9 reactions and 19 genes.
The model file names no subsystems; reactions are grouped by the subsystem or pathway that their identifiers have in BiGG, VMH, KEGG or MetaCyc, so a group may be only a fragment of its pathway.

1. 1D-myo-Inositol 4-phosphate phosphohydrolase
   Orthophosphate + myo-Inositol → H2O + myo-Inositol 4-phosphate  (cytoplasm)
   Genes: VTC4 [AT3G02870]

2. ATP:1-phosphatidyl-1D-myo-inositol 3-phosphotransferase
   2 H+ + ADP + 1-Phosphatidyl-1D-myo-inositol 3-phosphate → ATP + 1-Phosphatidyl-D-myo-inositol  (cytoplasm)
   Genes: VPS34 [AT1G60490]

3. 1-Phosphatidyl-D-myo-inositol inositolphosphohydrolase
   H2O + 1-Phosphatidyl-D-myo-inositol ⇌ H+ + 1,2-Diacyl-sn-glycerol + Inositol 1-phosphate  (cytoplasm)
   Genes: NPC1 [AT1G07230]

4. D-myo-Inositol-1,4-bisphosphate 1-phosphohydrolase
   H2O + 1D-myo-Inositol 1,4-bisphosphate → Orthophosphate + myo-Inositol 4-phosphate  (cytoplasm)
   Genes: SAL1 [AT5G63980]

5. D-myo-Inositol 1,3,4-trisphosphate 1-phosphohydrolase
   H2O + 1D-myo-Inositol 1,3,4-trisphosphate → Orthophosphate + D-myo-Inositol 3,4-bisphosphate  (cytoplasm)
   Genes: SAL1 [AT5G63980]

6. Phosphatidylinositol-3,4,5-trisphosphate 3-phosphohydrolase
   H2O + Phosphatidylinositol-3,4,5-trisphosphate → Orthophosphate + 1-Phosphatidyl-D-myo-inositol 4,5-bisphosphate  (cytoplasm)
   Genes: PEN2 [AT3G19420] or PEN3 [AT3G50110]

7. ATP:1-phosphatidyl-1D-myo-inositol-4-phosphate 5-phosphotransferase
   2 H+ + ADP + 1-Phosphatidyl-D-myo-inositol 4,5-bisphosphate → ATP + 1-Phosphatidyl-1D-myo-inositol 4-phosphate  (cytoplasm)
   Genes: (AT1G10900 and AT1G60890 and FAB1C [AT1G71010] and PIP5K3 [AT2G26420] and PIP5K5 [AT2G41210] and PIP5K6 [AT3G07960] and PIP5K9 [AT3G09920] and FAB1B [AT3G14270] and PIP5K4 [AT3G56960] and FAB1A [AT4G33240]) or PIP5K1 [AT1G21980] or PIP5K2 [AT1G77740]

8. ATP:1-Phosphatidyl-1D-myo-inositol 4-phosphotransferase
   2 H+ + ADP + 1-Phosphatidyl-1D-myo-inositol 4-phosphate → ATP + 1-Phosphatidyl-D-myo-inositol  (cytoplasm)
   Genes: ATPI4K ALPHA [AT1G49340]

9. ATP:1D-myo-inositol 1,3,4,5,6-pentakisphosphate 2-phosphotransferase
   ATP + 1D-myo-Inositol 1,3,4,5,6-pentakisphosphate → 2 H+ + ADP + myo-Inositol hexakisphosphate  (cytoplasm)